One subsystem of 360115.5 (emmamglass/PATHGENN), a genome-scale metabolic model of Coxiella burnetii RSA 331: 11 reactions and 13 genes.
The model file names no subsystems; reactions are grouped by the subsystem or pathway that their identifiers have in BiGG, VMH, KEGG or MetaCyc, so a group may be only a fragment of its pathway.
Identifiers like stur:STURON_00823 are KEGG genes, often of other species, which seem to stand in for this genome's matching genes.

1. Phosphoglucomutase, EC 5.4.2.2, 5.4.2.7
   Ribose 1-phosphate <=> alpha-D-Ribose 5-phosphate  (cytosol)
   Genes: stur:STURON_00823 or cbs:COXBURSA331_A0399

2. Transketolase, EC 2.2.1.1
   D-Xylulose5-phosphate + alpha-D-Ribose 5-phosphate <=> Glyceraldehyde3-phosphate + Sedoheptulose7-phosphate  (cytosol)
   Genes: cbs:COXBURSA331_A1981

3. 2-Deoxy-D-Ribose-5-Phosphate Acetaldehyde-Lyase (D-Glyceraldehyde-3-Phosphate-Forming), EC 4.1.2.4
   deoxyribose-5-phosphate <=> Acetaldehyde + Glyceraldehyde3-phosphate  (cytosol)
   Genes: cbu:CBU_0017 or tid:Thein_0176

4. Transaldolase, EC 2.2.1.2
   Glyceraldehyde3-phosphate + Sedoheptulose7-phosphate <=> D-fructose-6-phosphate + D-Erythrose4-phosphate  (cytosol)
   Genes: cbu:CBU_0675

5. D-Fructose 6-phosphate:D-glyceraldehyde-3-phosphate glycolaldehyde transferase, EC 2.2.1.1
   D-Xylulose5-phosphate + D-Erythrose4-phosphate <=> Glyceraldehyde3-phosphate + 6-O-phosphonato-beta-D-fructofuranose  (cytosol)
   Genes: cbs:COXBURSA331_A1981

6. 2-Dehydro-3-Deoxy-D-Gluconate-6-Phosphate D-Glyceraldehyde-3-Phosphate-Lyase, EC 4.1.2.-, 4.1.2.14
   2-Keto-3-deoxy-6-phosphogluconate <=> Pyruvate + Glyceraldehyde3-phosphate  (cytosol)
   Genes: cbs:COXBURSA331_A1426

7. 5-phosphoribose pyrophosphorylase, EC 2.7.6.1
   ribose-5-phosphate + ATP <=> AMP + H+ + PRPP  (cytosol)
   Genes: cbu:CBU_1830

8. D-glucose:ubiquinone oxidoreductase, EC 1.1.5.2
   Q + ALPHA-D-GLUCOSE <=> Gluconolactone + QH2  (cytosol)
   Genes: tth:TT_C0202

9. 5-phosphoribose isomerase, EC 5.3.1.6
   ribose-5-phosphate <=> D-Ribulose5-phosphate  (cytosol)
   Genes: cbu:CBU_0026 or pcay:FRD00_24375

10. Erythrose-4-Phosphate Epimerase, EC 5.1.3.1
   D-Ribulose5-phosphate <=> D-Xylulose5-phosphate  (cytosol)
   Genes: cbu:CBU_1872

11. ATP:2-dehydro-3-deoxy-D-gluconate 6-phosphotransferase, EC 2.7.1.45
   2-keto-3-deoxygluconate + ATP <=> 2-Dehydro-3-deoxy-D-galactonate 6-phosphate + ADP + H+  (cytosol)
   Genes: cbs:COXBURSA331_A1367

Genes: stur:STURON_00823, cbs:COXBURSA331_A0399, cbu:CBU_1830, cbu:CBU_0017, tid:Thein_0176, tth:TT_C0202, cbu:CBU_0026, pcay:FRD00_24375, cbs:COXBURSA331_A1367, cbu:CBU_1872, cbu:CBU_0675, cbs:COXBURSA331_A1981, cbs:COXBURSA331_A1426

Subsystem: Pentose phosphate pathway